blankName (saracardoso/Metabolic_Models): Transport reactions (part 11 of 22)
Organism: Homo sapiens
4034 reactions and 586 genes.

1614. MAR04947
   UTP [cytosol] <-> UTP [extracellular]
   Evidence: PMID 179827, 9305892

1615. MAR04948
   acetaldehyde [cytosol] <-> acetaldehyde [extracellular]

1616. MAR04949
   urea [cytosol] <-> urea [extracellular]
   Genes: AQP9 or SLC14A2 or SLC14A1
   Evidence: PMID 10505683, 10747366, 11546670, 12571750, 12856182, 8514890, 9124577

1617. MAR04969
   nicotinamide [cytosol] <-> nicotinamide [extracellular]
   Evidence: PMID 17928533

1618. MAR04980
   thymine [cytosol] <-> thymine [extracellular]
   Genes: SLC29A2
   Evidence: PMID 12838422, 168203, 3728675, 8438778, 12006583, 14747464, 16595656, 17187757, 17279066, 6778226, 7479738, 7419607, 1260500

1619. MAR04985
   guanine [cytosol] -> guanine [extracellular]
   Genes: SLC29A2
   Evidence: PMID 12838422, 168203, 3728675, 8438778, 12006583, 14747464, 16595656, 17187757, 17279066, 6778226, 7479738, 7419607, 1260500 Closed in the default model.

1620. MAR04990
   H2S [cytosol] <-> H2S [extracellular]

1621. MAR04993
   pyridoxine [cytosol] <-> pyridoxine [extracellular]
   Evidence: PMID 14977409

1622. MAR04994
   spermidine [cytosol] <-> spermidine [extracellular]
   Genes: SLC22A1
   Evidence: PMID 1526979

1623. MAR04996
   glucosamine [extracellular] -> glucosamine [cytosol]
   Genes: SLC2A1 or SLC2A2 or SLC2A4
   Evidence: PMID 12750891

1624. MAR05000
   ethanol [cytosol] <-> ethanol [extracellular]

1625. MAR05002
   ribitol [cytosol] <-> ribitol [extracellular]
   Evidence: PMID 15234337

1626. MAR05005
   bilirubin [extracellular] + Na+ [extracellular] -> bilirubin [cytosol] + Na+ [cytosol]
   Genes: CP
   Evidence: PMID 11023036, 1554704, 18021224, 4553030, 8725559 Closed in the default model.

1627. MAR05009
   NO [cytosol] <-> NO [extracellular]

1628. MAR05010
   pyridoxamine [cytosol] <-> pyridoxamine [extracellular]
   Evidence: PMID 14977409

1629. MAR05011
   methylglyoxal [cytosol] <-> methylglyoxal [extracellular]

1630. MAR05020
   D-3-amino-isobutanoate [cytosol] -> D-3-amino-isobutanoate [extracellular]

1631. MAR05023
   NH4+ [cytosol] -> NH4+ [extracellular]
   Genes: RHAG Closed in the default model.

1632. MAR05198
   albumin [cytosol] -> albumin [extracellular]
   Evidence: PMID 15843442, 2396980, 3578517, 9160046 Closed in the default model.

1633. MAR05197
   albumin [extracellular] -> albumin [lysosome]
   Evidence: PMID 15843442, 2396980, 3578517, 9160046 Closed in the default model.

1634. MAR05200
   antichymotrypsin [cytosol] -> antichymotrypsin [extracellular] Closed in the default model.

1635. MAR05199
   antichymotrypsin [extracellular] -> antichymotrypsin [lysosome] Closed in the default model.

1636. MAR05202
   antitrypsin [cytosol] -> antitrypsin [extracellular]
   Evidence: PMID 12023832, 15843442, 2396980, 3578517, 7544533, 9160046 Closed in the default model.

1637. MAR05201
   antitrypsin [extracellular] -> antitrypsin [lysosome]
   Evidence: PMID 12023832, 15843442, 2396980, 3578517, 7544533, 9160046 Closed in the default model.

1638. MAR05206
   apoA1 [cytosol] <-> apoA1 [extracellular]
   Evidence: PMID 15976321, 16680030

1639. MAR05204
   apoA1 [extracellular] -> apoA1 [lysosome]
   Evidence: PMID 12006608 Closed in the default model.

1640. MAR05213
   fibrinogen [cytosol] -> fibrinogen [extracellular]
   Evidence: PMID 10766195, 11460506, 18676163, 2695254 Closed in the default model.

1641. MAR05212
   fibrinogen [extracellular] -> fibrinogen [lysosome]
   Evidence: PMID 10766195, 11460506, 18676163, 2695254 Closed in the default model.

1642. MAR05215
   haptoglobin [cytosol] -> haptoglobin [extracellular] Closed in the default model.

1643. MAR05214
   haptoglobin [extracellular] -> haptoglobin [lysosome] Closed in the default model.

1644. MAR05216
   plasminogen [cytosol] -> plasminogen [extracellular] Closed in the default model.

1645. MAR05217
   plasminogen [extracellular] -> plasminogen [lysosome] Closed in the default model.

1646. MAR05219
   prothrombin [cytosol] -> prothrombin [extracellular] Closed in the default model.

1647. MAR05218
   prothrombin [extracellular] -> prothrombin [lysosome] Closed in the default model.

1648. MAR05221
   MAM00186c [cytosol] <-> MAM00186s [extracellular]

1649. MAR05220
   MAM00186s [extracellular] -> MAM00186l [lysosome] Closed in the default model.

1650. MAR05231
   LPL [cytosol] -> LPL [extracellular] Closed in the default model.

1651. MAR05232
   HDL remnant [extracellular] -> HDL remnant [lysosome] Closed in the default model.

1652. MAR05236
   HDL [endoplasmic reticulum] -> HDL [extracellular] Closed in the default model.

1653. MAR05237
   LDL remnant [extracellular] -> LDL remnant [lysosome]

1654. MAR05240
   LDL [endoplasmic reticulum] -> LDL [extracellular] Closed in the default model.

1655. MAR05246
   chylomicron remnant [extracellular] -> chylomicron remnant [lysosome]
   Genes: LDLR Closed in the default model.

1656. MAR05295, EC 3.6.3.9
   ATP [cytosol] + H2O [cytosol] + K+ [extracellular] + Na+ [cytosol] -> ADP [cytosol] + H+ [cytosol] + K+ [cytosol] + Na+ [extracellular] + Pi [cytosol]
   Genes: (ATP1B4 and FXYD2 and ATP1A1) or (ATP1A2 and ATP1B2 and FXYD2) or (ATP1A2 and ATP1B3 and FXYD2) or (ATP1B4 and ATP1A3 and FXYD2) or (ATP1A3 and FXYD2 and ATP1B1) or (ATP1A3 and ATP1B2 and FXYD2) or (ATP1B3 and ATP1A3 and FXYD2) or (ATP1B4 and ATP1A4 and FXYD2) or (ATP1A4 and FXYD2 and ATP1B1) or (ATP1B2 and ATP1A4 and FXYD2) or (ATP1B3 and ATP1A4 and FXYD2) or (FXYD2 and ATP1B1 and ATP1A1) or (ATP1B2 and FXYD2 and ATP1A1) or (ATP1B3 and FXYD2 and ATP1A1) or (ATP1A2 and ATP1B4 and FXYD2) or (ATP1A2 and FXYD2 and ATP1B1)
   Evidence: PMID 2835623, 6258180 Closed in the default model.

1657. MAR05296
   methanol [cytosol] <-> methanol [extracellular]

1658. MAR05303
   ATP [cytosol] <-> ATP [extracellular]
   Evidence: PMID 10913128, 11147574, 11557556, 12269403, 14613890, 15210701, 15958381, 17124168, 179827, 18697206, 3031070, 3244197, 9305892

1659. MAR05413
   H+ [extracellular] + Pi [extracellular] -> H+ [cytosol] + Pi [cytosol]
   Genes: SLC20A1 or SLC20A2

1660. MAR05429
   ATP [cytosol] + H2O [cytosol] + 2 K+ [extracellular] + 3 Na+ [cytosol] -> ADP [cytosol] + H+ [cytosol] + 2 K+ [cytosol] + 3 Na+ [extracellular] + Pi [cytosol]
   Genes: (ATP1B4 and FXYD2 and ATP1A1) or (ATP1A2 and ATP1B2 and FXYD2) or (ATP1A2 and ATP1B3 and FXYD2) or (ATP1B4 and ATP1A3 and FXYD2) or (ATP1A3 and FXYD2 and ATP1B1) or (ATP1A3 and ATP1B2 and FXYD2) or (ATP1B3 and ATP1A3 and FXYD2) or (ATP1B4 and ATP1A4 and FXYD2) or (ATP1A4 and FXYD2 and ATP1B1) or (ATP1B2 and ATP1A4 and FXYD2) or (ATP1B3 and ATP1A4 and FXYD2) or (FXYD2 and ATP1B1 and ATP1A1) or (ATP1B2 and FXYD2 and ATP1A1) or (ATP1B3 and FXYD2 and ATP1A1) or (ATP1A2 and ATP1B4 and FXYD2) or (ATP1A2 and FXYD2 and ATP1B1) Closed in the default model.

1661. MAR05430
   H+ [cytosol] + Na+ [extracellular] -> H+ [extracellular] + Na+ [cytosol]
   Genes: SLC9A3 or SLC9A1 or SLC9A2 or SLC9A5 or SLC9A4 or SLC9A9 Closed in the default model.

1662. MAR05433
   K+ [cytosol] -> K+ [extracellular]
   Genes: (ABCC8 and KCNJ8) or (ABCC9 and KCNJ8) or (ABCC8 and KCNJ11) or (ABCC9 and KCNJ11) Closed in the default model.

1663. MAR05435
   2 Na+ [extracellular] + taurolithocholate [extracellular] -> 2 Na+ [cytosol] + taurolithocholate [cytosol]
   Genes: SLC10A1 or SLC10A2
   Evidence: PMID 11076396, 11819755, 17404808, 6384004 Closed in the default model.

1664. MAR05436
   glycolithocholate [extracellular] + 2 Na+ [extracellular] -> glycolithocholate [cytosol] + 2 Na+ [cytosol]
   Genes: SLC10A1 or SLC10A2
   Evidence: PMID 11076396, 11819755, 17404808, 6384004

1665. MAR05437
   2 Na+ [extracellular] + tauroursodeoxycholate [extracellular] -> 2 Na+ [cytosol] + tauroursodeoxycholate [cytosol]
   Genes: SLC10A1 or SLC10A2
   Evidence: PMID 11076396, 11819755, 17404808, 6384004 Closed in the default model.

1666. MAR05438
   glycoursodeoxycholate [extracellular] + 2 Na+ [extracellular] -> glycoursodeoxycholate [cytosol] + 2 Na+ [cytosol]
   Genes: SLC10A1 or SLC10A2
   Evidence: PMID 11076396, 11819755, 17404808, 6384004 Closed in the default model.

1667. MAR05440
   bilirubin [extracellular] -> bilirubin [cytosol]
   Evidence: PMID 12883891, 12856180, 11023036, 1554704, 18021224, 4553030, 793184, 8725559, 8781017, 12739169 Closed in the default model.

1668. MAR05993
   citrate [extracellular] + H+ [extracellular] -> citrate [cytosol] + H+ [cytosol] Closed in the default model.

1669. MAR05994
   citrate [extracellular] + Na+ [extracellular] -> citrate [cytosol] + Na+ [cytosol]
   Genes: SLC13A2 or SLC13A5

1670. MAR05995
   citrate [extracellular] + 2 Na+ [extracellular] -> citrate [cytosol] + 2 Na+ [cytosol]
   Genes: SLC13A2 Closed in the default model.

1671. MAR05996
   citrate [extracellular] + 3 Na+ [extracellular] -> citrate [cytosol] + 3 Na+ [cytosol]
   Genes: SLC7A6 or SLC13A3
   Evidence: PMID 12739168, 12915942 Closed in the default model.

1672. MAR05997
   citrate [extracellular] + 4 Na+ [extracellular] -> citrate [cytosol] + 4 Na+ [cytosol]
   Genes: SLC13A5
   Evidence: PMID 12915942 Closed in the default model.

1673. MAR06057
   Na+ [extracellular] + Pi [extracellular] -> Na+ [cytosol] + Pi [cytosol]
   Genes: SLC17A1
   Evidence: PMID 12811560 Closed in the default model.

1674. MAR06247
   prostaglandin F2alpha [extracellular] -> prostaglandin F2alpha [cytosol]
   Genes: SLC22A2 or SLC22A3 or SLCO2A1 or SLC22A1
   Evidence: PMID 12883891, 12856180, 11023036, 1554704, 18021224, 4553030, 793184, 8725559, 8781017, 12739169 Closed in the default model.

1675. MAR06252
   20-hydroxy-arachidonate [cytosol] -> 20-hydroxy-arachidonate [extracellular]
   Evidence: PMID 12883891, 12856180, 11023036, 1554704, 18021224, 4553030, 793184, 8725559, 8781017, 12739169 Closed in the default model.

1676. MAR06266
   prostaglandin D2 [extracellular] -> prostaglandin D2 [cytosol]
   Genes: SLCO2A1
   Evidence: PMID 12883891, 12856180, 11023036, 1554704, 18021224, 4553030, 793184, 8725559, 8781017, 12739169 Closed in the default model.

1677. MAR06406
   ATP [cytosol] + H2O [cytosol] + lipoic acid [extracellular] + 2 Na+ [extracellular] -> ADP [cytosol] + H+ [cytosol] + lipoic acid [cytosol] + 2 Na+ [cytosol] + Pi [cytosol]
   Genes: SLC5A6
   Evidence: PMID 16415531

1678. MAR06424
   alpha-tocotrienol [cytosol] <-> alpha-tocotrienol [extracellular]

1679. MAR06439
   gamma-tocotrienol [extracellular] -> gamma-tocotrienol [cytosol] Closed in the default model.

1680. MAR06440
   gamma-tocotrienol [cytosol] -> gamma-tocotrienol [endoplasmic reticulum] Closed in the default model.

1681. MAR06462
   gamma-tocopherol [cytosol] <-> gamma-tocopherol [extracellular]

1682. MAR06474
   alpha-tocopherol [cytosol] <-> alpha-tocopherol [extracellular]
   Genes: NPC1L1 and SCARB1

1683. MAR06512
   FAD [cytosol] <-> FAD [extracellular]
   Genes: MTREX or PHPT1 or MTMR1 or PLPP1 or TRNT1 or MTMR2 or SGPP1 or MTMR6 or PLPP2 or PLPP3 or SGPP2
   Evidence: PMID 14977409, 17466261

1684. MAR06516
   hydrogen-cyanide [cytosol] <-> hydrogen-cyanide [extracellular]

1685. MAR06628
   retinol [extracellular] -> retinol [cytosol]
   Genes: (RBP1 and STRA6 and RBP4) or (RBP2 and STRA6 and RBP4)

1686. MAR06629
   retinol [cytosol] <-> retinol [endoplasmic reticulum]

1687. MAR07109
   benzo[a]pyrene [extracellular] -> benzo[a]pyrene [cytosol]

1688. MAR07111
   naphthalene [extracellular] -> naphthalene [cytosol]

1689. MAR07113
   aflatoxin B1 [extracellular] -> aflatoxin B1 [cytosol]

1690. MAR07115
   trichloroethene [extracellular] -> trichloroethene [cytosol]

1691. MAR07117
   bromobenzene [extracellular] -> bromobenzene [cytosol]

1692. MAR07119
   7,12-dimethylbenz[a]anthracene [extracellular] -> 7,12-dimethylbenz[a]anthracene [cytosol]

1693. MAR07121
   4-(n-nitrosomethylamino)-1-(3-pyridyl)-1-butanone [extracellular] -> 4-(n-nitrosomethylamino)-1-(3-pyridyl)-1-butanone [cytosol]

1694. MAR07123
   1-nitronaphthalene [extracellular] -> 1-nitronaphthalene [cytosol]

1695. MAR07125
   1,1-dichloroethylene [extracellular] -> 1,1-dichloroethylene [cytosol]

1696. MAR07127
   1,2-dibromoethane [extracellular] -> 1,2-dibromoethane [cytosol]

1697. MAR07223
   heparan sulfate proteoglycan [Golgi apparatus] -> heparan sulfate proteoglycan [extracellular]

1698. MAR07224
   heparan sulfate proteoglycan [extracellular] -> heparan sulfate proteoglycan [lysosome]

1699. MAR07253
   xylitol [cytosol] <-> xylitol [extracellular]

1700. MAR07372
   keratan sulfate I [Golgi apparatus] -> keratan sulfate I [extracellular] Closed in the default model.

1701. MAR07374
   keratan sulfate I [extracellular] -> keratan sulfate I [lysosome]

1702. MAR07453
   keratan sulfate II (core 2-linked) [Golgi apparatus] -> keratan sulfate II (core 2-linked) [extracellular]

1703. MAR07454
   keratan sulfate II (core 2-linked) [extracellular] -> keratan sulfate II (core 2-linked) [lysosome]

1704. MAR07482
   keratan sulfate II (core 4-linked) [Golgi apparatus] -> keratan sulfate II (core 4-linked) [extracellular]

1705. MAR07483
   keratan sulfate II (core 4-linked) [extracellular] -> keratan sulfate II (core 4-linked) [lysosome]

1706. MAR07499
   chondroitin sulfate A (GalNAc4S-GlcA) proteoglycan [Golgi apparatus] -> chondroitin sulfate A (GalNAc4S-GlcA) proteoglycan [extracellular]
   Genes: SLC29A2 Closed in the default model.

1707. MAR07500
   chondroitin sulfate A (GalNAc4S-GlcA) proteoglycan [extracellular] -> chondroitin sulfate A (GalNAc4S-GlcA) proteoglycan [lysosome]

1708. MAR07511
   chondroitin sulfate B - dermatan sulfate (IdoA2S-GalNAc4S) proteoglycan [Golgi apparatus] -> chondroitin sulfate B - dermatan sulfate (IdoA2S-GalNAc4S) proteoglycan [extracellular] Closed in the default model.

1709. MAR07512
   chondroitin sulfate B - dermatan sulfate (IdoA2S-GalNAc4S) proteoglycan [extracellular] -> chondroitin sulfate B - dermatan sulfate (IdoA2S-GalNAc4S) proteoglycan [lysosome]

1710. MAR07523
   chondroitin sulfate C (GalNAc6S-GlcA) proteoglycan [Golgi apparatus] -> chondroitin sulfate C (GalNAc6S-GlcA) proteoglycan [extracellular] Closed in the default model.

1711. MAR07524
   chondroitin sulfate C (GalNAc6S-GlcA) proteoglycan [extracellular] -> chondroitin sulfate C (GalNAc6S-GlcA) proteoglycan [lysosome]

1712. MAR07539
   chondroitin sulfate D (GlcNAc6S-GlcA2S) proteoglycan [Golgi apparatus] -> chondroitin sulfate D (GlcNAc6S-GlcA2S) proteoglycan [extracellular] Closed in the default model.

1713. MAR07540
   chondroitin sulfate D (GlcNAc6S-GlcA2S) proteoglycan [extracellular] -> chondroitin sulfate D (GlcNAc6S-GlcA2S) proteoglycan [lysosome]

1714. MAR07555
   chondroitin sulfate E (GalNAc4,6diS-GlcA) proteoglycan [Golgi apparatus] -> chondroitin sulfate E (GalNAc4,6diS-GlcA) proteoglycan [extracellular]

1715. MAR07556
   chondroitin sulfate E (GalNAc4,6diS-GlcA) proteoglycan [extracellular] -> chondroitin sulfate E (GalNAc4,6diS-GlcA) proteoglycan [lysosome]

1716. MAR07579
   PA6 [Golgi apparatus] -> PA6 [extracellular]

1717. MAR07581
   PA6 [extracellular] -> PA6 [lysosome] Closed in the default model.

1718. MAR07583
   n2m2nmasn [Golgi apparatus] <-> n2m2nmasn [extracellular]

1719. MAR07584
   n2m2nmasn [extracellular] -> n2m2nmasn [lysosome]

1720. MAR07608
   2-acetyl-1-alkyl-sn-glycero-3-phosphocholine [cytosol] <-> 2-acetyl-1-alkyl-sn-glycero-3-phosphocholine [extracellular]

1721. MAR07609
   1-organyl-2-lyso-sn-glycero-3-phosphocholine [cytosol] -> 1-organyl-2-lyso-sn-glycero-3-phosphocholine [extracellular] Closed in the default model.

1722. MAR07634
   3 5-hydroxy-L-tryptophan [cytosol] + 2 ATP [cytosol] + 2 H2O [cytosol] -> 3 5-hydroxy-L-tryptophan [extracellular] + 2 ADP [cytosol] + 2 H+ [cytosol] + 2 Pi [cytosol]
   Genes: SLC18A1 or SLC18A2

1723. MAR07635
   3 adrenaline [cytosol] + 2 ATP [cytosol] + 2 H2O [cytosol] -> 2 ADP [cytosol] + 3 adrenaline [extracellular] + 2 H+ [cytosol] + 2 Pi [cytosol]
   Genes: SLC18A1 or SLC18A2

1724. MAR07679
   1-methylnicotinamide [cytosol] + ATP [cytosol] + H2O [cytosol] -> 1-methylnicotinamide [extracellular] + ADP [cytosol] + H+ [cytosol] + Pi [cytosol] Closed in the default model.

1725. MAR09618
   1-methylnicotinamide [cytosol] <-> 1-methylnicotinamide [extracellular]
   Genes: SLC22A2 or SLC22A1

1726. MAR07680
   cys-gly [extracellular] + 2 H+ [extracellular] -> cys-gly [cytosol] + 2 H+ [cytosol]
   Genes: SLC15A1 or SLC15A2 Closed in the default model.

1727. MAR07690
   PNP [cytosol] -> PNP [extracellular] Closed in the default model.

1728. MAR07691
   ATP [cytosol] + cAMP [cytosol] + H2O [cytosol] -> ADP [cytosol] + cAMP [extracellular] + H+ [cytosol] + Pi [cytosol]
   Genes: ABCC5 or ABCC11 or ABCC4

1729. MAR07692
   ATP [cytosol] + cGMP [cytosol] + H2O [cytosol] -> ADP [cytosol] + cGMP [extracellular] + H+ [cytosol] + Pi [cytosol]
   Genes: ABCC5 or ABCC11 or ABCC4

1730. MAR07735
   heme [cytosol] <-> heme [extracellular]
   Genes: SLC46A1
   Evidence: PMID 17129779

1731. MAR07774
   NAD+ [cytosol] -> NAD+ [extracellular]

1732. MAR07781
   ADP [cytosol] -> ADP [extracellular]

1733. MAR07787
   CTP [cytosol] -> CTP [extracellular] Closed in the default model.

1734. MAR07798
   CO [cytosol] <-> CO [extracellular]

1735. MAR07896
   ethanolamine [cytosol] <-> ethanolamine [extracellular]

1736. MAR07898
   ITP [cytosol] <-> ITP [extracellular]

1737. MAR07900
   dITP [cytosol] <-> dITP [extracellular]

1738. MAR07903
   malonate [cytosol] -> malonate [extracellular] Closed in the default model.

1739. MAR07904
   Na+ [extracellular] + selenate [extracellular] -> Na+ [cytosol] + selenate [cytosol]
   Genes: SLC13A1

1740. MAR07905
   ADP-ribose [cytosol] <-> ADP-ribose [extracellular]
   Genes: CD38

1741. MAR07906
   dihydroneopterin [cytosol] <-> dihydroneopterin [extracellular]

1742. MAR07961
   6beta-hydroxytestosterone [cytosol] -> 6beta-hydroxytestosterone [extracellular] Closed in the default model.

1743. MAR07964
   ATP [cytosol] + estrone-glucuronide [cytosol] + H2O [cytosol] -> ADP [cytosol] + estrone-glucuronide [extracellular] + H+ [cytosol] + Pi [cytosol]
   Genes: ABCC3

1744. MAR07967
   androsterone-glucuronide [cytosol] + ATP [cytosol] + H2O [cytosol] -> ADP [cytosol] + androsterone-glucuronide [extracellular] + H+ [cytosol] + Pi [cytosol]
   Genes: ABCC1

1745. MAR07975
   5alpha-dihydrotestosterone-sulfate [cytosol] -> 5alpha-dihydrotestosterone-sulfate [extracellular] Closed in the default model.

1746. MAR07979
   testosterone sulfate [cytosol] -> testosterone sulfate [extracellular] Closed in the default model.

1747. MAR07982
   ATP [cytosol] + etiocholan-3alpha-ol-17-one 3-glucuronide [cytosol] + H2O [cytosol] -> ADP [cytosol] + etiocholan-3alpha-ol-17-one 3-glucuronide [extracellular] + H+ [cytosol] + Pi [cytosol]
   Genes: ABCC1

1748. MAR07986
   16-glucuronide-estriol [cytosol] + ATP [cytosol] + H2O [cytosol] -> 16-glucuronide-estriol [extracellular] + ADP [cytosol] + H+ [cytosol] + Pi [cytosol]
   Genes: ABCC1 Closed in the default model.

1749. MAR07990
   5alpha-dihydrotestosterone-glucuronide [cytosol] + ATP [cytosol] + H2O [cytosol] -> 5alpha-dihydrotestosterone-glucuronide [extracellular] + ADP [cytosol] + H+ [cytosol] + Pi [cytosol]
   Genes: ABCC1 Closed in the default model.

1750. MAR07994
   vitamin D2 [cytosol] <-> vitamin D2 [extracellular]

1751. MAR07997
   25-hydroxyvitamin D2 [cytosol] <-> 25-hydroxyvitamin D2 [extracellular]

1752. MAR08010
   calcidiol [cytosol] <-> calcidiol [extracellular]

1753. MAR08023
   [protein]-L-lysine [cytosol] -> [protein]-L-lysine [extracellular] Closed in the default model.

1754. Peptide (Lysine) Nuclear Transport via Diffusion (MAR01597), EC 3.1.4.17
   [protein]-L-lysine [extracellular] -> [protein]-L-lysine [nucleus] Closed in the default model.

1755. MAR08024
   [protein]-L-lysine [cytosol] <-> [protein]-L-lysine [nucleus]

1756. MAR08031
   debrisoquin [cytosol] <-> debrisoquin [extracellular]
   Genes: SLC22A2

1757. MAR08033
   4-hydroxy-debrisoquine [cytosol] <-> 4-hydroxy-debrisoquine [extracellular]

1758. MAR08035
   4-nitrocatechol [cytosol] -> 4-nitrocatechol [extracellular] Closed in the default model.

1759. MAR08039
   coumarin [cytosol] -> coumarin [extracellular] Closed in the default model.

1760. MAR08041
   umbelliferone [cytosol] -> umbelliferone [extracellular] Closed in the default model.

1761. MAR08042
   antipyrine [cytosol] <-> antipyrine [extracellular]

1762. MAR08044
   edaravone [cytosol] <-> edaravone [extracellular]

1763. MAR08045
   omeprazole [cytosol] <-> omeprazole [extracellular]

1764. MAR08047
   5-hydroxy-omeprazole [cytosol] <-> 5-hydroxy-omeprazole [extracellular]

1765. MAR08048
   paclitaxel [cytosol] -> paclitaxel [extracellular] Closed in the default model.

1766. MAR08050
   6-hydroxypaclitaxel [cytosol] -> 6-hydroxypaclitaxel [extracellular] Closed in the default model.

1767. MAR08051
   tolbutamide [cytosol] -> tolbutamide [extracellular] Closed in the default model.

1768. MAR08053
   4-hydroxy-tolbutamide [cytosol] -> 4-hydroxy-tolbutamide [extracellular] Closed in the default model.

1769. MAR08054
   nifedipine [cytosol] -> nifedipine [extracellular] Closed in the default model.

1770. MAR08056
   hydroxy-nifedipine [cytosol] -> hydroxy-nifedipine [extracellular] Closed in the default model.

1771. MAR08057
   ebastine [cytosol] -> ebastine [extracellular] Closed in the default model.

1772. MAR08061
   hydroxylated-ebastine [cytosol] -> hydroxylated-ebastine [extracellular] Closed in the default model.

1773. MAR08073
   deoxyribose [cytosol] -> deoxyribose [extracellular] Closed in the default model.

1774. MAR08079
   2-methylcitrate [cytosol] <-> 2-methylcitrate [extracellular]

1775. MAR08080
   3,4-dihydroxyphenylethyleneglycol [cytosol] <-> 3,4-dihydroxyphenylethyleneglycol [extracellular]

1776. MAR08095
   norepinephrine sulfate [cytosol] -> norepinephrine sulfate [extracellular]

1777. MAR08101
   4-nitrophenyl-sulfate [cytosol] -> 4-nitrophenyl-sulfate [extracellular] Closed in the default model.

1778. MAR08103
   4-pyridoxate [cytosol] + ATP [cytosol] + H2O [cytosol] -> 4-pyridoxate [extracellular] + ADP [cytosol] + H+ [cytosol] + Pi [cytosol]

1779. MAR08104
   5-alpha-dihydrotestosterone [cytosol] <-> 5-alpha-dihydrotestosterone [extracellular]

1780. MAR08154
   gal-glcnac-gal-globoside [cytosol] -> gal-glcnac-gal-globoside [extracellular] Closed in the default model.

1781. MAR08158
   sialyl(1,3)-sialyl(2,6)-galactosylgloboside [cytosol] <-> sialyl(1,3)-sialyl(2,6)-galactosylgloboside [extracellular]

1782. MAR08161
   sialyl(2,3)-sialyl(2,6)-galactosylgloboside [cytosol] -> sialyl(2,3)-sialyl(2,6)-galactosylgloboside [extracellular] Closed in the default model.

1783. MAR08164
   disialylgalactosylgloboside [cytosol] -> disialylgalactosylgloboside [extracellular] Closed in the default model.

1784. MAR08214
   digalactosylceramidesulfate [cytosol] <-> digalactosylceramidesulfate [extracellular]

1785. MAR08223
   fucosyl-galactosylgloboside [cytosol] -> fucosyl-galactosylgloboside [extracellular] Closed in the default model.

1786. MAR08225
   acetyl-CoA [cytosol] -> acetyl-CoA [Golgi apparatus]
   Genes: SLC33A1 Closed in the default model.

1787. MAR08229
   9-O-acetylated-GD3 [cytosol] <-> 9-O-acetylated-GD3 [extracellular]

1788. MAR08231
   9-O-acetylated-GT3 [cytosol] -> 9-O-acetylated-GT3 [extracellular] Closed in the default model.

1789. MAR08240
   sphinganine-1-phosphate [cytosol] <-> sphinganine-1-phosphate [extracellular]

1790. MAR08247
   sphingosylphosphorylcholine [cytosol] -> sphingosylphosphorylcholine [extracellular] Closed in the default model.

1791. MAR08253
   galgalgalthcrm heparan sulfate [cytosol] -> galgalgalthcrm heparan sulfate [extracellular] Closed in the default model.

1792. MAR08266
   fucacgalfucgalacglcgalgluside heparan sulfate [cytosol] -> fucacgalfucgalacglcgalgluside heparan sulfate [extracellular] Closed in the default model.

1793. MAR08270
   fucgalfucgalacglcgalgluside heparan sulfate [cytosol] -> fucgalfucgalacglcgalgluside heparan sulfate [extracellular] Closed in the default model.

1794. MAR08273
   glycolipid [cytosol] -> glycolipid [extracellular] Closed in the default model.

1795. MAR08283
   galfuc12gal14acglcgalgluside heparan sulfate [cytosol] -> galfuc12gal14acglcgalgluside heparan sulfate [extracellular] Closed in the default model.

1796. MAR08290
   type III A glycolipid [cytosol] -> type III A glycolipid [extracellular] Closed in the default model.

1797. MAR08297
   type IIIAb [cytosol] -> type IIIAb [extracellular] Closed in the default model.

1798. MAR08300
   galfucgalacglcgal14acglcgalgluside heparan sulfate [cytosol] -> galfucgalacglcgal14acglcgalgluside heparan sulfate [extracellular] Closed in the default model.

1799. MAR08304
   galgalfucfucgalacglcgalacglcgal14acglcgalgluside heparan sulfate [cytosol] -> galgalfucfucgalacglcgalacglcgal14acglcgalgluside heparan sulfate [extracellular] Closed in the default model.

1800. MAR08311
   fucfucfucgalacglc13galacglcgal14acglcgalgluside heparan sulfate [cytosol] <-> fucfucfucgalacglc13galacglcgal14acglcgalgluside heparan sulfate [extracellular]

1801. MAR08313
   fucfuc132galacglcgal14acglcgalgluside heparan sulfate [cytosol] -> fucfuc132galacglcgal14acglcgalgluside heparan sulfate [extracellular] Closed in the default model.

1802. MAR08315
   fucfucfucgalacglcgal14acglcgalgluside heparan sulfate [cytosol] -> fucfucfucgalacglcgal14acglcgalgluside heparan sulfate [extracellular] Closed in the default model.

1803. MAR08321
   IV3Neu5Ac,III4Fuc-Lc4Cer [cytosol] -> IV3Neu5Ac,III4Fuc-Lc4Cer [extracellular] Closed in the default model.

1804. MAR08324
   lacto-N-fucopentaosyl-III-ceramide [cytosol] -> lacto-N-fucopentaosyl-III-ceramide [extracellular] Closed in the default model.

1805. MAR08329
   3,8-LD1 [cytosol] -> 3,8-LD1 [extracellular] Closed in the default model.

1806. MAR08336
   III3Fuc-nLc6Cer [cytosol] -> III3Fuc-nLc6Cer [extracellular] Closed in the default model.

1807. MAR08339
   VI3NeuAc-nLc6Cer [cytosol] -> VI3NeuAc-nLc6Cer [extracellular] Closed in the default model.

1808. MAR08340
   L-arabinose [cytosol] <-> L-arabinose [extracellular]

1809. MAR08343
   L-arabitol [cytosol] -> L-arabitol [extracellular]

1810. MAR08374
   chitin-component [cytosol] -> chitin-component [extracellular] Closed in the default model.

1811. MAR08408
   H2O2 [cytosol] <-> H2O2 [extracellular]

1812. MAR08420
   2,6-dimethylheptanoyl-carnitine [cytosol] <-> 2,6-dimethylheptanoyl-carnitine [extracellular]

1813. MAR08520
   1-alkyl-2-lysoglycerol-3-phosphocholine [cytosol] -> 1-alkyl-2-lysoglycerol-3-phosphocholine [extracellular] Closed in the default model.

1814. MAR08536
   tyramine-O-sulfate [cytosol] -> tyramine-O-sulfate [extracellular] Closed in the default model.

1815. MAR08567
   maltodecaose [cytosol] -> maltodecaose [extracellular] Closed in the default model.

1816. MAR08586
   maltose [cytosol] <-> maltose [extracellular]
   Genes: SLC2A3

1817. MAR08593
   androsterone [cytosol] <-> androsterone [extracellular]

1818. MAR08595
   limonene [cytosol] <-> limonene [extracellular]

1819. MAR08597
   (-)-trans-carveol [cytosol] <-> (-)-trans-carveol [extracellular]

1820. MAR08599
   perillyl alcohol [cytosol] -> perillyl alcohol [extracellular] Closed in the default model.

1821. MAR08600
   (+)-alpha-pinene [cytosol] -> (+)-alpha-pinene [extracellular] Closed in the default model.

1822. MAR08602
   alpha-pinene-oxide [cytosol] -> alpha-pinene-oxide [extracellular] Closed in the default model.

1823. MAR08612
   aquacob(III)alamin [extracellular] -> aquacob(III)alamin [cytosol]

1824. MAR08636
   cytosine [cytosol] <-> cytosine [extracellular]
   Genes: SLC29A2

1825. MAR08678
   cortisol [cytosol] <-> cortisol [extracellular]

1826. MAR08679
   corticosterone [cytosol] <-> corticosterone [extracellular]

1827. MAR08686
   3-mercaptolactate-cysteine-disulfide [cytosol] -> 3-mercaptolactate-cysteine-disulfide [extracellular]

1828. MAR08696
   beta-carotene [cytosol] <-> beta-carotene [extracellular]

1829. MAR08723
   dopamine-3-O-sulfate [cytosol] -> dopamine-3-O-sulfate [extracellular]

1830. MAR08732
   3 Na+ [extracellular] + selenate [extracellular] -> 3 Na+ [cytosol] + selenate [cytosol]
   Genes: SLC13A1 Closed in the default model.

1831. MAR08760
   D-tagatose [extracellular] -> D-tagatose [cytosol]

1832. MAR08797
   phenylacetylglutamine [cytosol] <-> phenylacetylglutamine [extracellular]

1833. MAR08846
   dehydroascorbic acid [cytosol] <-> dehydroascorbic acid [extracellular]
   Genes: SLC2A3 or SLC2A1 or SLC2A4

1834. MAR08849
   3,5,3-triiodothyronine-4-sulfate [cytosol] -> 3,5,3-triiodothyronine-4-sulfate [extracellular] Closed in the default model.

1835. MAR08850
   ATP [cytosol] + H2O [cytosol] + testosterone glucuronide [cytosol] -> ADP [cytosol] + H+ [cytosol] + Pi [cytosol] + testosterone glucuronide [extracellular]
   Genes: ABCC1 Closed in the default model.

1836. MAR08852
   testosterone [cytosol] <-> testosterone [extracellular]

1837. MAR08853
   3 Na+ [extracellular] + thiosulfate [extracellular] -> 3 Na+ [cytosol] + thiosulfate [cytosol]
   Genes: SLC13A1 Closed in the default model.

1838. MAR08854
   thromboxane A2 [cytosol] <-> thromboxane A2 [extracellular]

1839. MAR08861
   H2O [cytosol] + urea [cytosol] -> H2O [extracellular] + urea [extracellular]
   Genes: SLC14A2 or SLC14A1 Closed in the default model.

1840. MAR08863
   12-hydroxydodecanoic acid [cytosol] -> 12-hydroxydodecanoic acid [extracellular] Closed in the default model.

1841. MAR08864
   14-hydroxytetradecanoic acid [cytosol] -> 14-hydroxytetradecanoic acid [extracellular] Closed in the default model.

1842. MAR08865
   16-hydroxyhexadecanoic acid [cytosol] -> 16-hydroxyhexadecanoic acid [extracellular] Closed in the default model.

1843. MAR08866
   19-hydroxytestosterone [cytosol] -> 19-hydroxytestosterone [extracellular] Closed in the default model.

1844. MAR08869
   aflatoxin B1-exo-8,9-epoxide [cytosol] <-> aflatoxin B1-exo-8,9-epoxide [extracellular]

1845. MAR08870
   estradiol-17beta [cytosol] <-> estradiol-17beta [extracellular]

1846. MAR08873
   IV3NeuAc,III3Fuc-nLc4Cer [cytosol] -> IV3NeuAc,III3Fuc-nLc4Cer [extracellular] Closed in the default model.

1847. MAR08878
   globoside [cytosol] <-> globoside [extracellular]

1848. MAR08881
   GD1beta [cytosol] -> GD1beta [extracellular] Closed in the default model.

1849. MAR08883
   GD1c [cytosol] <-> GD1c [extracellular]

1850. MAR08889
   betaine [extracellular] + 2 Na+ [extracellular] -> betaine [cytosol] + 2 Na+ [cytosol]
   Genes: SLC6A12 Closed in the default model.

1851. MAR08892, EC 3.6.3.10
   ATP [cytosol] + H2O [cytosol] + K+ [extracellular] -> ADP [cytosol] + H+ [cytosol] + K+ [cytosol] + Pi [cytosol]
   Genes: (ATP4A and ATP4B) or (ATP12A and ATP4B) Closed in the default model.

1852. MAR08893
   glycerate [cytosol] -> glycerate [extracellular]

1853. MAR08896
   GP1calpha [cytosol] -> GP1calpha [extracellular] Closed in the default model.

1854. MAR08898
   GP1c [cytosol] -> GP1c [extracellular] Closed in the default model.

1855. MAR08899
   GQ1balpha [cytosol] <-> GQ1balpha [extracellular]

1856. MAR08901
   GQ1b [cytosol] <-> GQ1b [extracellular]

1857. MAR08903
   GT1a [cytosol] -> GT1a [extracellular] Closed in the default model.

1858. MAR08905
   4-hydroxy-17beta-estradiol [cytosol] <-> 4-hydroxy-17beta-estradiol [extracellular]

1859. MAR08907
   4-hydroxyphenylacetate [cytosol] <-> 4-hydroxyphenylacetate [extracellular]

1860. MAR08913
   lactose [Golgi apparatus] -> lactose [cytosol] Closed in the default model.

1861. MAR08763
   lactose [cytosol] -> lactose [lysosome] Closed in the default model.

1862. MAR08925
   Na+ [extracellular] + NH3 [cytosol] -> Na+ [cytosol] + NH3 [extracellular]
   Genes: SLC9A3 or SLC9A1 or SLC9A2 Closed in the default model.

1863. MAR08927
   (1R,2S)-naphthalene 1,2-oxide [cytosol] <-> (1R,2S)-naphthalene 1,2-oxide [extracellular]

1864. MAR08931
   progesterone [cytosol] <-> progesterone [extracellular]

1865. MAR09173
   XTP [cytosol] <-> XTP [extracellular]

1866. MAR09175
   itaconate [cytosol] -> itaconate [extracellular] Closed in the default model.

1867. MAR09176
   estriol [cytosol] <-> estriol [extracellular]

1868. MAR09182
   D-arginine [cytosol] <-> D-arginine [extracellular]

1869. MAR09183
   ADP-glucose [cytosol] -> ADP-glucose [extracellular] Closed in the default model.

1870. MAR09184
   ADP-mannose [cytosol] -> ADP-mannose [extracellular] Closed in the default model.

1871. MAR09185
   D-ribulose [cytosol] -> D-ribulose [extracellular] Closed in the default model.

1872. MAR09187
   glucose-1,6-bisphosphate [cytosol] <-> glucose-1,6-bisphosphate [extracellular]

1873. MAR09188
   hyodeoxycholate [cytosol] -> hyodeoxycholate [extracellular] Closed in the default model.

1874. MAR09189
   glycodeoxycholate [cytosol] -> glycodeoxycholate [extracellular] Closed in the default model.

1875. MAR09192
   adrenaline [cytosol] -> adrenaline [extracellular]
   Genes: SLC22A2 or SLC29A4 or SLC22A1 Closed in the default model.

1876. MAR09193
   agmatine [cytosol] <-> agmatine [extracellular]
   Genes: SLC22A2

1877. MAR09608
   lipoic acid [extracellular] + 2 Na+ [extracellular] -> lipoic acid [cytosol] + 2 Na+ [cytosol]
   Genes: SLC5A6

1878. MAR09610
   Na+ [extracellular] + succinate [extracellular] -> Na+ [cytosol] + succinate [cytosol]
   Genes: SLC13A2

1879. MAR09636
   L-iduronic acid [cytosol] -> L-iduronic acid [extracellular]

1880. MAR09638
   4-aminobutanal [cytosol] <-> 4-aminobutanal [extracellular]

1881. MAR09639
   alloxan [cytosol] -> alloxan [extracellular] Closed in the default model.

1882. MAR09641
   sphingosine [cytosol] <-> sphingosine [extracellular]

1883. MAR09642
   ADP-ribose-2-phosphate [cytosol] -> ADP-ribose-2-phosphate [extracellular] Closed in the default model.

1884. MAR09643
   G00040 [cytosol] <-> G00040 [extracellular]

1885. MAR09644
   G00079 [cytosol] <-> G00079 [extracellular]

1886. MAR09645
   G00082 [cytosol] -> G00082 [extracellular] Closed in the default model.

1887. MAR09647
   V3(NeuAc)2-Gb5Cer [cytosol] <-> V3(NeuAc)2-Gb5Cer [extracellular]

1888. MAR09651
   G00086 [cytosol] -> G00086 [extracellular] Closed in the default model.

1889. MAR09652
   homovanillate [cytosol] -> homovanillate [extracellular] Closed in the default model.

1890. MAR09656
   4-hydroxyretinoic acid [cytosol] -> 4-hydroxyretinoic acid [extracellular] Closed in the default model.

1891. MAR09657
   3-deoxy-D-glycero-D-galacto-2-nonulosonic acid [cytosol] -> 3-deoxy-D-glycero-D-galacto-2-nonulosonic acid [extracellular] Closed in the default model.

1892. MAR09659
   eumelanin [cytosol] -> eumelanin [extracellular] Closed in the default model.

1893. MAR09720
   dolichol [cytosol] -> dolichol [extracellular]

1894. MAR09728
   glycogen [cytosol] <-> glycogen [extracellular]

1895. MAR04312
   D-glucitol [cytosol] <-> D-glucitol [extracellular]
   Genes: ARCN1 or COPE or COPA or COPB1 or COPG2 or COPG1 or COPB2

1896. MAR08430
   creatine-phosphate [mitochondria] -> creatine-phosphate [cytosol] Closed in the default model.

1897. Transport of Creatine Phosphate, Extracellular (Assumed Diffusion) (MAR09927)
   creatine-phosphate [cytosol] -> creatine-phosphate [extracellular] Closed in the default model.

1898. MAR08070
   (S)-3-sulfolactate [mitochondria] -> (S)-3-sulfolactate [cytosol]

1899. MAR08071
   (S)-3-sulfolactate [cytosol] -> (S)-3-sulfolactate [extracellular]

1900. MAR09015
   SAM [cytosol] -> SAM [mitochondria]
   Genes: SLC25A26
   Evidence: PMID 14674884 Closed in the default model.

1901. MAR09019
   CDP [cytosol] -> CDP [mitochondria]

1902. MAR00166
   pentanoyl-CoA [cytosol] <-> pentanoyl-CoA [mitochondria]

1903. MAR00172
   heptanoyl-CoA [cytosol] -> heptanoyl-CoA [mitochondria] Closed in the default model.

1904. MAR00175
   octanoyl-CoA [cytosol] <-> octanoyl-CoA [mitochondria]

1905. MAR00178
   nonanoyl-CoA [cytosol] -> nonanoyl-CoA [mitochondria] Closed in the default model.

1906. MAR00182
   decanoyl-CoA [cytosol] <-> decanoyl-CoA [mitochondria]

1907. MAR00185
   undecanoyl-CoA [cytosol] -> undecanoyl-CoA [mitochondria] Closed in the default model.

1908. MAR00578
   acyl-CoA pool [cytosol] -> acyl-CoA pool [mitochondria]
   Evidence: PMID 1550861

1909. MAR00587
   CL pool [cytosol] <-> CL pool [mitochondria]

1910. MAR00962
   5(S)-HPETE [cytosol] <-> 5(S)-HPETE [mitochondria]

1911. MAR01145
   5-oxo-6-trans-LTB4 [cytosol] <-> 5-oxo-6-trans-LTB4 [mitochondria]